Mada85 (Talon-Jost/SynCom): pyruvate fermentation to acetate VIII
Organism: an organism or community that the file does not name
3 reactions and 9 genes.

1. pyruvate:thiamin diphosphate acetaldehydetransferase (decarboxylating) (rxn00011_c0), EC 1.2.4.1
   H+ + Pyruvate + TPP -> CO2 + 2-Hydroxyethyl-ThPP  (cytosol)
   Genes: gnl_DSMZ_unitig_0_quiver_consensus_2909729_2908749 and gnl_DSMZ_unitig_0_quiver_consensus_932292_934139 and gnl_DSMZ_unitig_0_quiver_consensus_934206_934682

2. Acetaldehyde:NADP+ oxidoreductase (rxn00507_c0), EC 1.2.1.4
   H2O + NADP + Acetaldehyde -> 2 H+ + NADPH + Acetate  (cytosol)
   Genes: gnl_DSMZ_unitig_0_quiver_consensus_1029169_1030602 or gnl_DSMZ_unitig_0_quiver_consensus_1041464_1042942 or gnl_DSMZ_unitig_0_quiver_consensus_1611197_1609722 or gnl_DSMZ_unitig_0_quiver_consensus_2522847_2521372 or gnl_DSMZ_unitig_0_quiver_consensus_2972428_2973930 or gnl_DSMZ_unitig_0_quiver_consensus_3159363_3157924

3. 6-Oxohexanoate:NADP oxidoreductase (rxn03455_c0), EC 1.2.1.4
   H2O + NADP + 6-Oxohexanoate <-> 2 H+ + NADPH + Adipate  (cytosol)
   Genes: gnl_DSMZ_unitig_0_quiver_consensus_1029169_1030602 or gnl_DSMZ_unitig_0_quiver_consensus_1041464_1042942 or gnl_DSMZ_unitig_0_quiver_consensus_1611197_1609722 or gnl_DSMZ_unitig_0_quiver_consensus_2972428_2973930 or gnl_DSMZ_unitig_0_quiver_consensus_3159363_3157924